A KEGG organism pathway
Organism: Ochrobactrum sp. BTU1 (Prokaryotes > Bacteria > Alphaproteobacteria > Ochrobactrum)
Projected from a reference pathway through KEGG orthologs, so not all of it need apply to this organism.
Only part of this genome's gene assignments is listed here.

[Genes]
ligA (KMS41_07030): DNA ligase (NAD+) [K01972; EC 6.5.1.2]
dnaE (KMS41_03960): DNA polymerase III subunit alpha [K02337; EC 2.7.7.7]
dnaN (KMS41_00010): DNA polymerase III subunit beta [K02338; EC 2.7.7.7]
holA (KMS41_10670): DNA polymerase III subunit delta [K02340; EC 2.7.7.7]
dnaQ (KMS41_10750): DNA polymerase III subunit epsilon [K02342; EC 2.7.7.7]
ssb (KMS41_05520): single-strand DNA-binding protein [K03111]
mutS (KMS41_00735): DNA mismatch repair protein MutS [K03555]
mutL (KMS41_17620): DNA mismatch repair protein MutL [K03572]
recJ (KMS41_06340): single-stranded-DNA-specific exonuclease [K07462; EC 3.1.-.-]

This pathway is Mismatch repair - Ochrobactrum sp. BTU1.
KEGG pathway occ03430
Class: Genetic Information Processing > Replication and repair
